283734.2283 (emmamglass/PATHGENN): Propanoate metabolism
Organism: Staphylococcus pseudintermedius
8 reactions and 9 genes.
The model file names no subsystems; reactions are grouped by the subsystem or pathway that their identifiers have in BiGG, VMH, KEGG or MetaCyc, so a group may be only a fragment of its pathway.
Identifiers like lok:Loa_02491 are KEGG genes, often of other species, which seem to stand in for this genome's matching genes.

- Propionate + ATP -> Propionyladenylate + PPi in the cytosol. ATP:propanoate adenyltransferase (EC 6.2.1.1, 6.2.1.17), encoded by lok:Loa_02491 or sdt:SPSE_1060.
- CoA + Propionyladenylate <-> AMP + H+ + Propionyl-CoA in the cytosol. Propionyladenylate:Coa Propionyltransferase (EC 6.2.1.1, 6.2.1.17), encoded by lok:Loa_02491 or sdt:SPSE_1060.
- Phosphate + Propionyl-CoA <-> Propionyl phosphate + CoA in the cytosol. PTAALT-RXN (EC 2.3.1.-, 2.3.1.222, 2.3.1.8), encoded by sdp:NCTC12225_02394.
- ATP + Propionate <-> ADP + Propionyl phosphate in the cytosol. ATP:propanoate phosphotransferase (EC 2.7.2.1, 2.7.2.15), encoded by ssd:SPSINT_1468.
- Lactoyl-CoA + Propionate <-> Propionyl-CoA + L-Lactate in the cytosol. Lactoyl-Coa:Propanoate Coa-Transferase (EC 2.8.3.-, 2.8.3.1), encoded by sdt:SPSE_0176.
- CoA + 2-Oxobutyrate <-> Formate + Propionyl-CoA in the cytosol. 2-Oxobutanoate formate lyase (EC 2.3.1.-, 2.3.1.54), encoded by ssd:SPSINT_2094.
- 2-Hydroxybutyrate + NAD <-> 2-Oxobutyrate + NADH + H+ in the cytosol. 2-Hydroxybutyrate:NAD+ oxidoreductase (EC 1.1.1.27), encoded by ssd:SPSINT_1529 or ssd:SPSINT_2058 or ssd:SPSINT_2348.
- Lactoyl-CoA <-> H2O + Acrylyl-CoA in the cytosol. Lactoyl-CoA hydro-lyase (EC 4.2.1.54), no gene assigned.